Pathway: Degradation of aromatic compounds - Molossus molossus (Pallas's mastiff bat)
KEGG pathway mmf01220
Organism: Molossus molossus (Pallas's mastiff bat) (Eukaryotes > Animals > Mammals > Chiroptera)
The steps and any description are KEGG's general ones. This genome's genes are matched to them by orthology.
Class: Pathway map

Microorganisms are known to be capable of degrading diverse chemical substances including man-made chemicals in the environment that are mostly aromatic compounds. This diagram illustrates combination patterns of reaction modules for biodegradation of aromatic compounds, consisting of three main types of ring dihydroxylation modules, followed by meta- or ortho-cleavage modules, together with an optional preprocessing module for converting methyl group to carboxyl group on the aromatic ring.

Reactions
* epsilon-Caprolactone => 6-Hydroxyhexanoic acid. epsilon-Caprolactone + H2O <=> 6-Hydroxyhexanoic acid (R03751, EC 3.1.1.17). Catalysed by gluconolactonase: RGN (118635748).
* 6-Hydroxyhexanoic acid => Adipate semialdehyde. 6-Hydroxyhexanoic acid + NADP+ <=> Adipate semialdehyde + NADPH + H+ (R05231, EC 1.1.1.2). Catalysed by alcohol dehydrogenase (NADP+): AKR1A1 (118626342).
* 1-Hydroxymethylnaphthalene => 1-Naphthaldehyde. 1-Hydroxymethylnaphthalene + NAD+ <=> 1-Naphthaldehyde + NADH + H+ (R06917, EC 1.1.1.1). Catalysed by S-(hydroxymethyl)glutathione dehydrogenase / alcohol dehydrogenase: 118636554.
* (2-Naphthyl)methanol => 2-Naphthaldehyde. (2-Naphthyl)methanol + NAD+ <=> 2-Naphthaldehyde + NADH + H+ (R06927, EC 1.1.1.1). Catalysed by S-(hydroxymethyl)glutathione dehydrogenase / alcohol dehydrogenase: 118636554.
